A KEGG organism pathway
Organism: Hujiaoplasma nucleasis (Prokaryotes > Bacteria > Mycoplasmatota > Hujiaoplasma)
The steps and any description are KEGG's general ones. This genome's genes are matched to them by orthology.

Reaction sequence 1
Step 1: Pyruvate + Thiamin diphosphate => 2-(alpha-Hydroxyethyl)thiamine diphosphate. Pyruvate + Thiamin diphosphate <=> 2-(alpha-Hydroxyethyl)thiamine diphosphate + CO2 (R00014, EC 1.2.4.1). Catalysed by pyruvate dehydrogenase E1 component subunit alpha: pdhA (HF295_04790); pyruvate dehydrogenase E1 component subunit beta: HF295_04795.
Step 2: 2-(alpha-Hydroxyethyl)thiamine diphosphate + Enzyme N6-(lipoyl)lysine <=> [Dihydrolipoyllysine-residue acetyltransferase] S-acetyldihydrolipoyllysine + Thiamin diphosphate (R03270, EC 1.2.4.1). Catalysed by pyruvate dehydrogenase E1 component subunit alpha: pdhA; pyruvate dehydrogenase E1 component subunit beta: HF295_04795.
Step 3: [Dihydrolipoyllysine-residue acetyltransferase] S-acetyldihydrolipoyllysine => Acetyl-CoA + Enzyme N6-(dihydrolipoyl)lysine. Acetyl-CoA + Enzyme N6-(dihydrolipoyl)lysine <=> CoA + [Dihydrolipoyllysine-residue acetyltransferase] S-acetyldihydrolipoyllysine (R02569, EC 2.3.1.12). Catalysed by pyruvate dehydrogenase E2 component (dihydrolipoyllysine-residue acetyltransferase): HF295_04800.
- Alternative to steps 1-3: Pyruvate => Acetyl-CoA. Pyruvate + CoA + NAD+ <=> Acetyl-CoA + CO2 + NADH + H+ (R00209, EC 1.2.1.104). Catalysed by pyruvate dehydrogenase E1 component subunit alpha: pdhA; pyruvate dehydrogenase E1 component subunit beta: HF295_04795; dihydrolipoyl dehydrogenase: lpdA (HF295_02465), lpdA (HF295_04805); pyruvate dehydrogenase E2 component (dihydrolipoyllysine-residue acetyltransferase): HF295_04800. Alternatively: 2 Reduced ferredoxin + Acetyl-CoA + CO2 + 2 H+ <=> 2 Oxidized ferredoxin + Pyruvate + CoA (R01196, EC 1.2.7.1, 1.2.7.11). Catalysed by 2-oxoglutarate/2-oxoacid ferredoxin oxidoreductase subunit alpha: HF295_03110; 2-oxoglutarate/2-oxoacid ferredoxin oxidoreductase subunit beta: HF295_03105; pyruvate-ferredoxin/flavodoxin oxidoreductase: nifJ (HF295_04060). Alternatively: Pyruvate + CoA + Oxidized flavodoxin <=> Acetyl-CoA + CO2 + Reduced flavodoxin (R10866, EC 1.2.8.1). Catalysed by pyruvate-ferredoxin/flavodoxin oxidoreductase: nifJ.
Step 4: Enzyme N6-(dihydrolipoyl)lysine => Enzyme N6-(lipoyl)lysine. Enzyme N6-(dihydrolipoyl)lysine + NAD+ <=> Enzyme N6-(lipoyl)lysine + NADH + H+ (R07618, EC 1.8.1.4). Catalysed by dihydrolipoyl dehydrogenase: lpdA.

Further reactions
- 3-Methyl-2-oxobutanoic acid <=> L-Valine. L-Valine + 2-Oxoglutarate <=> 3-Methyl-2-oxobutanoic acid + L-Glutamate (R01214, EC 2.6.1.42). Catalysed by branched-chain amino acid aminotransferase: HF295_01060.
- (S)-3-Methyl-2-oxopentanoic acid <=> L-Isoleucine. L-Isoleucine + 2-Oxoglutarate <=> (S)-3-Methyl-2-oxopentanoic acid + L-Glutamate (R02199, EC 2.6.1.42). Catalysed by branched-chain amino acid aminotransferase: HF295_01060.
- Links 2-Oxoglutarate + L-Phenylalanine and L-Glutamate + Phenylpyruvate. L-Phenylalanine + 2-Oxoglutarate <=> Phenylpyruvate + L-Glutamate (R00694, EC 2.6.1.1). Catalysed by aspartate aminotransferase: HF295_08080.
- Links 2-Oxoglutarate + L-Tyrosine and L-Glutamate + 3-(4-Hydroxyphenyl)pyruvate. L-Tyrosine + 2-Oxoglutarate <=> 3-(4-Hydroxyphenyl)pyruvate + L-Glutamate (R00734, EC 2.6.1.1). Catalysed by aspartate aminotransferase: HF295_08080.
- 2-Oxoglutarate => Succinyl-CoA. 2 Reduced ferredoxin + Succinyl-CoA + CO2 + 2 H+ <=> 2 Oxidized ferredoxin + 2-Oxoglutarate + CoA (R01197, EC 1.2.7.11, 1.2.7.3). Catalysed by 2-oxoglutarate/2-oxoacid ferredoxin oxidoreductase subunit alpha: HF295_03110; 2-oxoglutarate/2-oxoacid ferredoxin oxidoreductase subunit beta: HF295_03105; 2-oxoglutarate ferredoxin oxidoreductase subunit delta: HF295_03115; 2-oxoglutarate ferredoxin oxidoreductase subunit gamma: HF295_03100.
- 2-Oxoglutarate => Succinyl-CoA. 2-Oxoglutarate + CoA + NAD+ <=> Succinyl-CoA + CO2 + NADH + H+ (R08549, EC 1.2.1.105). Catalysed by dihydrolipoyl dehydrogenase: lpdA.
- 2-Oxoadipate => Glutaryl-CoA. 2-Oxoadipate + CoA + NAD+ <=> Glutaryl-CoA + CO2 + NADH + H+ (R01933, EC 1.2.1.-). Catalysed by dihydrolipoyl dehydrogenase: lpdA.
- 3-Methyl-2-oxobutanoic acid => 2-Methylpropanoyl-CoA. 3-Methyl-2-oxobutanoic acid + CoA + NAD+ <=> 2-Methylpropanoyl-CoA + CO2 + NADH + H+ (R01210, EC 1.2.1.25). Catalysed by dihydrolipoyl dehydrogenase: lpdA.
- 2-Oxobutanoate <=> (S)-2-Aminobutanoate. (S)-2-Aminobutanoate + 2-Oxoglutarate <=> 2-Oxobutanoate + L-Glutamate (R10991, EC 2.6.1.42). Catalysed by branched-chain amino acid aminotransferase: HF295_01060.
- (S)-3-Methyl-2-oxopentanoic acid => (S)-2-Methylbutanoyl-CoA. (S)-3-Methyl-2-oxopentanoic acid + CoA + NAD+ <=> (S)-2-Methylbutanoyl-CoA + CO2 + NADH + H+ (R03171, EC 1.2.1.25). Catalysed by dihydrolipoyl dehydrogenase: lpdA.
- Oxaloacetate <=> L-Aspartate. L-Aspartate + 2-Oxoglutarate <=> Oxaloacetate + L-Glutamate (R00355, EC 2.6.1.1). Catalysed by aspartate aminotransferase: HF295_08080.
- 4-Methyl-2-oxopentanoate <=> L-Leucine. L-Leucine + 2-Oxoglutarate <=> 4-Methyl-2-oxopentanoate + L-Glutamate (R01090, EC 2.6.1.42). Catalysed by branched-chain amino acid aminotransferase: HF295_01060.
- 4-Methyl-2-oxopentanoate => 3-Methylbutanoyl-CoA. 4-Methyl-2-oxopentanoate + CoA + NAD+ <=> 3-Methylbutanoyl-CoA + CO2 + NADH + H+ (R01651, EC 1.2.1.25). Catalysed by dihydrolipoyl dehydrogenase: lpdA.
- Links 2-Oxo-5-methylthiopentanoic acid and Homomethionine. 2-Oxo-5-methylthiopentanoic acid + L-Amino acid <=> Homomethionine + 2-Oxo acid (R08622, EC 2.6.1.-). Catalysed by branched-chain amino acid aminotransferase: HF295_01060.
- Links 2-Oxo-6-methylthiohexanoic acid and Dihomomethionine. 2-Oxo-6-methylthiohexanoic acid + L-Amino acid <=> Dihomomethionine + 2-Oxo acid (R08626, EC 2.6.1.-). Catalysed by branched-chain amino acid aminotransferase: HF295_01060.

The pathway described above: 2-Oxocarboxylic acid metabolism - Hujiaoplasma nucleasis
KEGG pathway tbk01210
Class: Pathway map

Modules complete in this genome
- Pyruvate oxidation, pyruvate => acetyl-CoA (M00307)
